One subsystem of 2751.0 (lanl/friendlyNets), a genome-scale metabolic model of Carnobacterium maltaromaticum: 21 reactions and 8 genes.
The model file names no subsystems; reactions are grouped by the subsystem or pathway that their identifiers have in BiGG, VMH, KEGG or MetaCyc, so a group may be only a fragment of its pathway.

reaction | equation | compartment | EC | gene rule | PMID
ATP:cob(I)yrinic acid-a,c-diamide Cobeta-adenosyltransferase | Cob(I)yrinate diamide + ATP + H+ -> Triphosphate + Adenosyl cobyrinate diamide | cytosol | 2.5.1.17 | WP_157454639.1 or QOS94_RS13855 | -
(S)-4-Amino-5-oxopentanoate 4,5-aminomutase | 5-Aminolevulinate <-> L-Glutamate1-semialdehyde | cytosol | 5.4.3.8 | QOS94_RS04570 or WP_157455470.1 | -
L-glutamate-semialdehyde: NADP+ oxidoreductase(L-glutamyl-tRNA(Glu)-forming) | NADPH + H+ + L-Glutamyl-tRNA-Glu <-> NADP + L-Glutamate1-semialdehyde + tRNA-Glu | cytosol | 1.2.1.70 | WP_010052979.1 | -
L-Glutamate:tRNA(Glu) ligase (AMP-forming) | tRNA-Glu + ATP + L-Glutamate -> L-Glutamyl-tRNA-Glu + PPi + AMP + H+ | cytosol | 6.1.1.17, 6.1.1.24 | WP_157456292.1 or WP_157456292.1 | -
ATP:cobinamide Cobeta-adenosyltransferase | Cobinamide + ATP + H+ -> Adenosyl cobinamide + Triphosphate | cytosol | 2.5.1.17 | WP_157454639.1 or QOS94_RS13855 or WP_157454639.1 or QOS94_RS13855 | -
Adenosyl cobinamide kinase | ATP + Adenosyl cobinamide -> Adenosyl cobinamide phosphate + ADP + H+ | cytosol | 2.7.1.156 | - | -
Adenosyl cobinamide phosphate guanyltransferase | GTP + Adenosyl cobinamide phosphate -> Adenosylcobinamide-GDP + PPi + H+ | cytosol | 2.7.7.62 | - | -
Adenosylcobalamin 5'-phosphate synthase | alpha-Ribazole + Adenosylcobinamide-GDP -> H+ + GMP + Calomide | cytosol | 2.7.8.26 | - | -
Protoporphyrinogen-IX:oxygen oxidoreductase | 2 ProtoporphyrinogenIX + 3 O2 -> 2 Protoporphyrin + 6 H2O | cytosol | 1.3.3.4 | WP_056999602.1 | -
protoheme ferro-lyase (protoporphyrin-forming) | Protoporphyrin + Fe2+ <-> Heme + 2 H+ | cytosol | 4.99.1.1 | WP_157454844.1 | -
protoporphyrinogen oxidase | 3 O2 + ProtoporphyrinogenIX <-> 3 H2O2 + Protoporphyrin | cytosol | 1.3.3.4 | WP_056999602.1 | -
ATP:cob(I)alamin Co-beta-adenosyltransferase | Cbl + ATP -> Calomide + Triphosphate | cytosol | 2.5.1.17 | WP_157454639.1 or QOS94_RS13855 | -
5-aminolevulinate hydro-lyase (adding 5-aminolevulinate and cyclizing; porphobilinogen-forming) | 2 5-Aminolevulinate -> 2 H2O + H+ + Porphobilinogen | cytosol | 4.2.1.24 | - | -
porphobilinogen:(4-[2-carboxyethyl]-3-[carboxymethyl]pyrrol-2-yl)methyltransferase (hydrolysing) | 4 Porphobilinogen + H2O -> Hydroxymethylbilane + 4 NH3 | cytosol | 2.5.1.61, 4.3.1.8 | - | -
Hydroxymethylbilane hydro-lyase(cyclizing) | Hydroxymethylbilane -> UroporphyrinogenIII + H2O | cytosol | 4.2.1.75 | - | -
S-Adenosyl-L-methionine:uroporphyrin-III C-methyltransferase | 2 S-Adenosyl-L-methionine + UroporphyrinogenIII -> 2 S-Adenosyl-homocysteine + H+ + Precorrin 2 | cytosol | 2.1.1.107 | - | -
S-Adenosyl-L-methionine:uroporphyrin-III C-methyltransferase | Precorrin 2 + NAD -> Sirohydrochlorin + NADH + 2 H+ | cytosol | 1.3.1.76 | - | -
S-Adenosyl-L-methionine:uroporphyrin-III C-methyltransferase | Sirohydrochlorin + Fe2+ -> 2 H+ + Siroheme | cytosol | 4.99.1.4 | - | -
Nicotinate-nucleotide:dimethylbenzimidazole phospho-D-ribosyltransferase | Nicotinate ribonucleotide + Dimethylbenzimidazole -> H+ + Niacin + alpha-Ribazole 5'-phosphate | cytosol | 2.4.2.21 | - | -
alpha-ribazole 5-phosphate phosphatase | alpha-Ribazole 5'-phosphate + H2O -> alpha-Ribazole + Phosphate | cytosol | 3.1.3.73 | - | -
7(1)-hydroxychlorophyll-a:NAD+ oxidoreductase | NAD + 7(1)-Hydroxychlorophyll a -> NADH + H+ + Chlorophyll b | cytosol | 1.1.1.294 | - | -

Genes: WP_157454639.1, QOS94_RS13855, WP_157456292.1, QOS94_RS04570, WP_157455470.1, WP_056999602.1, WP_010052979.1, WP_157454844.1

Subsystem: Porphyrin and chlorophyll metabolism